AGORA2 Vibrio fluvialis 560: ROS detoxification
Organism: Vibrio fluvialis 560
3 reactions and 4 genes.

- 2 H+ + 2 superoxide => Hydrogen peroxide + O2 in the cytosol. Superoxide Dismutase (EC 1.15.1.1), encoded by ((g.244760.CDS.841)) or ((g.244760.CDS.1237)).
- Hydrogen peroxide + Reduced thioredoxin => 2 H2O + Oxidized thioredoxin in the cytosol. hydrogen peroxide reductase (thioredoxin) (EC 1.11.1.7), encoded by g.244760.CDS.2617.
- 2 Hydrogen peroxide => 2 H2O + O2 in the cytosol. Hydrogen-Peroxide:Hydrogen-Peroxide Oxidoreductase Ec:1.11.1.6, encoded by ((g.244760.CDS.2224)) or ((g.244760.CDS.2224)).

Genes: g.244760.CDS.841, g.244760.CDS.1237, g.244760.CDS.2617, g.244760.CDS.2224